One subsystem of AGORA2 Salmonella enterica subsp enterica serovar Enteritidis str CDC 2010K 0956, a genome-scale metabolic model of Salmonella enterica subsp enterica serovar Enteritidis str CDC 2010K 0956, version 2.01: 13 reactions and 13 genes.

1. 3,4-Dihydroxy-2-butanone-4-phosphate synthase, EC 4.1.99.12
   D-ribulose 5-phosphate(2-) → 3,4-dihydroxy-2-butanone 4-phosphate + Formate + H+  (cytosol)
   Genes: 886723.3.1025_6.peg
   MetaNetX MNXR26412

2. riboflavin synthase, EC 2.5.1.9
   4-(1-D-Ribitylamino)-5-aminouracil + 3,4-dihydroxy-2-butanone 4-phosphate → 6,7-Dimethyl-8-(1-D-ribityl)lumazine + 2 H2O + phosphate  (cytosol)
   Genes: 886723.3.4017_8.peg
   MetaNetX MNXR82301

3. riboflavin synthase, EC 2.5.1.9
   2 6,7-Dimethyl-8-(1-D-ribityl)lumazine → 4-(1-D-Ribitylamino)-5-aminouracil + Riboflavin  (cytosol)
   Genes: 886723.3.1790_10.peg
   MetaNetX MNXR84099

4. Riboflavin Kinase, EC 2.7.1.26
   ATP + Riboflavin → ADP + FMN + H+  (cytosol)
   Genes: 886723.3.3478_19_17.peg
   KEGG R00549; MetaNetX MNXR103429

5. FMN Adenylyltransferase, EC 2.7.7.2
   ATP + FMN + H+ → FAD + Diphosphate  (cytosol)
   Genes: 886723.3.3478_19_17.peg
   Rhea 17240; KEGG R00161; MetaNetX MNXR95501

6. diaminohydroxyphosphoribosylaminopryrimidine deaminase (25drapp), EC 3.5.4.26
   2,5-Diamino-6-(ribosylamino)-4-(3H)-pyrimidinone 5-phosphate + H2O + H+ → 5-Amino-6-(5-phosphoribosylamino)uracil + Ammonium  (cytosol)
   Genes: 886723.3.4016_2_5.peg

7. 5-amino-6-(5-phosphoribosylamino)uracil reductase, EC 1.1.1.193
   5-Amino-6-(5-phosphoribosylamino)uracil + H+ + NADPH → 5-Amino-6-(5-phosphoribitylamino)uracil + NADP+  (cytosol)
   Genes: 886723.3.4016_2_5.peg
   MetaNetX MNXR745

8. pyrimidine phosphatase, EC 3.1.3.-
   5-Amino-6-(5-phosphoribitylamino)uracil + H2O → 4-(1-D-Ribitylamino)-5-aminouracil + phosphate  (cytosol)
   MetaNetX MNXR4352

9. Ferroxidase, EC 1.16.3.1
   4 Fe2+ + 4 H+ + O2 → 4 Fe3+ + 2 H2O  (cytosol)
   Genes: SEEE0956_RS35180
   MetaNetX MNXR2250

10. GTP cyclohydrolase II, EC 3.5.4.25
   GTP + 3 H2O → 2,5-Diamino-6-hydroxy-4-(5-phosphoribosylamino)-pyrimidine + Formate + 2 H+ + Diphosphate  (cytosol)
   Genes: 886723.3.1355.peg
   MetaNetX MNXR2835

11. diaminohydroxyphosphoribosylaminopyrimidine deaminase, EC 3.5.4.26
   2,5-Diamino-6-hydroxy-4-(5-phosphoribosylamino)-pyrimidine + H2O + H+ → 5-Amino-6-(5-phosphoribosylamino)uracil + Ammonium  (cytosol)
   Genes: SEEE0956_RS42940 and SEEE0956_RS42940
   MetaNetX MNXR82287

12. GTP diphosphokinase, EC 2.7.6.5
   ATP + GTP → AMP + Guanosine 3-diphosphate 5-triphosphate + H+  (cytosol)
   Genes: SEEE0956_RS27580 or SEEE0956_RS36205
   MetaNetX MNXR69192

13. 5-Nucleotidase (dTMP), EC 3.1.3.35, 3.1.3.5, 3.1.3.89
   H2O + NMN → phosphate + N-Ribosylnicotinamide  (cytosol)
   Genes: (SEEE0956_RS33760 or SEEE0956_RS40520) or SEEE0956_RS28670
   MetaNetX MNXR15016

Subsystem: Vitamin B2 metabolism